Exchange/demand reaction in Bacteroides oleiciplenus YIT 12058
Subsystem of AGORA 1.03 Bacteroides oleiciplenus YIT 12058, a genome-scale metabolic model of Bacteroides oleiciplenus YIT 12058. It holds 107 reactions and 98 genes.

1. Demand for ATP, Cytosolic (DM_atp_c_)
   ATP + H2O -> ADP + H+ + phosphate  (cytosol)
   Genes: g.27474.CDS.4289

2. DNA replication (dreplication)
   -> DNA replication  (cytosol)
   Genes: g.27474.CDS.855 and g.27474.CDS.1535 and g.27474.CDS.4363 and unknown gene and g.27474.CDS.5453 and g.27474.CDS.3948 and g.27474.CDS.2262 and g.27474.CDS.37 and g.27474.CDS.240 and unknown genes and g.27474.CDS.4990 and (g.27474.CDS.1789 or g.27474.CDS.5372 or g.27474.CDS.1641 or g.27474.CDS.3591) and unknown genes and g.27474.CDS.2282 and g.27474.CDS.3122 and g.27474.CDS.3392 and g.27474.CDS.538 and g.27474.CDS.2713 and (g.27474.CDS.719 or g.27474.CDS.881 or g.27474.CDS.4442)

3. Protein biosynthesis (pbiosynthesis)
   -> Protein biosynthesis  (cytosol)
   Genes: g.27474.CDS.5408 and g.27474.CDS.3902 and unknown gene and g.27474.CDS.2638 and g.27474.CDS.900 and g.27474.CDS.4582 and unknown gene and g.27474.CDS.5358 and g.27474.CDS.5551 and g.27474.CDS.3439 and unknown gene and g.27474.CDS.2544 and g.27474.CDS.5544 and g.27474.CDS.4967 and unknown gene and g.27474.CDS.3286 and g.27474.CDS.5308 and g.27474.CDS.2892 and g.27474.CDS.5569 and unknown gene and g.27474.CDS.1817 and g.27474.CDS.5093 and g.27474.CDS.678 and g.27474.CDS.471 and g.27474.CDS.1039 and g.27474.CDS.5604 and g.27474.CDS.3441 and g.27474.CDS.1092 and g.27474.CDS.3659 and g.27474.CDS.4981 and unknown gene and g.27474.CDS.1622 and g.27474.CDS.5189 and g.27474.CDS.2269 and unknown gene and g.27474.CDS.5557 and g.27474.CDS.5163 and unknown gene and g.27474.CDS.2352 and g.27474.CDS.5403 and g.27474.CDS.88 and g.27474.CDS.1495 and g.27474.CDS.5112 and g.27474.CDS.5003 and g.27474.CDS.2847 and unknown gene and g.27474.CDS.757 and g.27474.CDS.5014 and g.27474.CDS.1808 and g.27474.CDS.4454 and g.27474.CDS.5128 and g.27474.CDS.5300 and g.27474.CDS.3278 and g.27474.CDS.5077 and unknown gene and g.27474.CDS.5518 and g.27474.CDS.5534 and g.27474.CDS.5512 and g.27474.CDS.5105 and g.27474.CDS.2111 and g.27474.CDS.2488 and g.27474.CDS.485 and g.27474.CDS.2576 and g.27474.CDS.2227 and g.27474.CDS.5412 and g.27474.CDS.5451 and g.27474.CDS.3345 and g.27474.CDS.5095 and g.27474.CDS.5127 and g.27474.CDS.5597 and g.27474.CDS.5199 and g.27474.CDS.5243 and g.27474.CDS.4975 and g.27474.CDS.2770 and g.27474.CDS.3275 and g.27474.CDS.5271 and g.27474.CDS.5479

4. RNA transcription (rtranscription)
   -> RNA transcription  (cytosol)
   Genes: g.27474.CDS.3372 and g.27474.CDS.2518 and unknown genes and g.27474.CDS.5240 and unknown gene and g.27474.CDS.4229 and g.27474.CDS.5448 and g.27474.CDS.5555 and unknown gene and g.27474.CDS.6 and g.27474.CDS.2099 and g.27474.CDS.2728

Boundary reactions, cytosol, leaves the system: 2-(Hydroxymethyl)phenol; 5-Methylthio-D-ribose; L-homocysteine.

Boundary reactions, cytosol, both ways: 4,5-dihydroxy-2,3-pentanedione; Produced biomass.

Boundary reactions, extracellular space, both ways: (S)-propane-1,2-diol; meso-2,6-Diaminoheptanedioate; 2-Oxobutanoate; 4-Aminobutanoate; acetate; acetaldehyde; Adenosine; Adenosylcobalamin; L-alanine; AMP; L-arabinose; Arabinotriose; L-argininium(1+); L-asparagine; L-aspartate(1-); calcium(2+); Cob(I)alamin; Cob(II)alamin; Cadmium; cellobiose; Chloride; carbon dioxide; Co2+; chromate; Cu2+; Cytidine; 2-deoxyadenosine; Deoxycytidine; Deoxyguanosine; Deoxyinosine; Deoxyuridine; Fe2+; Fe3+; Formate; Fumarate; D-Galacturonate; glycolaldehyde; D-glucuronate; L-glutamine; L-glutamate(1-); Glycerol; Guanosine; Reduced glutathione; Guanine; proton; Hydrogen; Water; Hydrogen sulfide; Hg2+; Indole; Inosine; potassium; (R)-lactate; Lactose; L-lysinium(1+); Maltose; D-Mannose; magnesium; Mn2+; D-Mannitol; Menaquinone 7; Sodium; Nicotinate; Ammonium; O2; octadecanoate (n-C18:0); Ornithine; Lead; L-phenylalanine; Protoheme; hydrogenphosphate; propionate; Diphosphate; L-proline; Putrescine; Pyridoxamine; Pyridoxal; Pyridoxine; Raffinose; L-Rhamnose; Salicin; L-serine; Siroheme; sulfate; Spermidine; Succinate; Sucrose; Thiamin; L-threonine; Thymidine; Trehalose; L-tryptophan; thiosulfate(2-); tetradecanoate (n-C14:0); Uridine; L-valine; aldehydo-D-xylose; Zinc.